# Exopolysaccharide biosynthesis - Escherichia coli APEC O78 (APEC)
KEGG pathway ecoa00543
Organism: Escherichia coli APEC O78 (APEC) (Prokaryotes > Bacteria > Enterobacteria > Escherichia)
The steps and any description are KEGG's general ones. This genome's genes are matched to them by orthology.
Class: Metabolism > Glycan biosynthesis and metabolism

Extracellular polysaccharides or exopolysaccharides (EPS) are diverse macromolecules synthesized by microorganisms and secreted into the surrounding environment. Major parts of biofilms for bacterial communities are formed by exopolysaccharides, such as colonic acid, alginate, Psl polysaccharide, poly-N-acetyl-glucosamine and vibrio polysaccharide. Other examples of EPSs include amylovoran and stewartan in plant-pathogenic bacteria, as well as industrially used xanthan.

## Genes
  APECO78_13965: UDP-glucose lipid carrier transferase [K03606; EC 2.7.8.31]
  APECO78_13980: glycosyl transferase [K03208]
  APECO78_14000: acyl transferase [K03818; EC 2.3.1.-]
  APECO78_14005: colanic acid biosynthesis glycosyl transferase [K13683; EC 2.4.-.-]
  APECO78_14015: glycosyl transferase [K13684; EC 2.4.-.-]
  APECO78_14020: putative colanic acid biosynthesis acetyltransferase WcaB [K03819; EC 2.3.1.-]
  APECO78_14025: glycosyl transferase [K25875]
  APECO78_13950: colanic acid biosynthesis glycosyltransferase WcaL [K16703; EC 2.4.-.-]
  APECO78_13955: colanic acid biosynthesis protein [K16710]
  APECO78_22765: undecaprenyl-phosphate alpha-N-acetylglucosaminyl 1-phosphate transferase [K02851; EC 2.7.8.33, 2.7.8.35]
  APECO78_22820: UDP-N-acetyl-D-mannosaminuronic acid transferase [K02852; EC 2.4.1.180]
  APECO78_22810: 4-alpha-L-fucosyltransferase [K12582; EC 2.4.1.325]
  APECO78_09095: N-glycosyltransferase [K11936; EC 2.4.1.-]
  APECO78_09090: PGA biosynthesis protein [K11937]
  APECO78_21880: serine acetyltransferase [K00640; EC 2.3.1.30]

## Related pathways
  Biofilm formation - Escherichia coli
